Pathway: Biosynthesis of various plant secondary metabolites - Brevundimonas sp. M20
KEGG pathway breu00999
Organism: Brevundimonas sp. M20 (Prokaryotes > Bacteria > Alphaproteobacteria > Brevundimonas)
The steps and any description are KEGG's general ones. This genome's genes are matched to them by orthology.
Only part of this genome's gene assignments is listed here.
Class: Metabolism > Biosynthesis of other secondary metabolites

Reactions
* 3-Dehydroshikimate => 3,5-Dehydroshikimate. 3-Dehydroshikimate + NADP+ <=> 3,5-Dehydroshikimate + NADPH + H+ (R12885, EC 1.1.1.25). Catalysed by shikimate dehydrogenase: FKQ52_00250.
